G61_gf (liaochen1988/Deep_learning_metabolomics_Sergei): Folate Metabolism
Organism: an organism or community that the file does not name
6 reactions and 5 genes.
The model file names no subsystems; reactions are grouped by the subsystem or pathway that their identifiers have in BiGG, VMH, KEGG or MetaCyc, so a group may be only a fragment of its pathway.

1. 5 formethyltetrahydrofolate cyclo ligase (FTHFCL), EC 6.3.3.2
   5-Formyltetrahydrofolate + ATP => ADP + 5,10-Methenyltetrahydrofolate + Phosphate  (cytosol)
   Genes: GCOGNHGI_01352
   Rhea 10488, 10489; KEGG R02301; MetaNetX MNXR99668

2. Formate-tetrahydrofolate ligase (FTHFLi), EC 6.3.4.3
   ATP + Formate + 5,6,7,8-Tetrahydrofolate => 10-Formyltetrahydrofolate + ADP + Phosphate  (cytosol)
   Genes: GCOGNHGI_01219
   Rhea 20221, 20222; KEGG R00943; MetaNetX MNXR99672

3. Glycine Cleavage System (GLYCL), EC 1.4.4.2, 1.8.1.4, 2.1.2.10
   Glycine + NAD+ + 5,6,7,8-Tetrahydrofolate => CO2 + 5,10-Methylenetetrahydrofolate + NADH + Ammonium  (cytosol)
   Genes: GCOGNHGI_01928
   Rhea 27758, 27759; KEGG R01221; MetaNetX MNXR100330

4. 5,10-methylenetetrahydrofolate reductase (NADH) (MTHFR2), EC 1.5.1.20
   2 H+ + 5,10-Methylenetetrahydrofolate + NADH => 5-Methyltetrahydrofolate + NAD+  (cytosol)
   Genes: GCOGNHGI_00788
   Rhea 19821, 19822; KEGG R07168; MetaNetX MNXR101751

5. 2-amino-4-hydroxy-6-hydroxymethyldihydropteridine diphosphokinase (HPPK)
   2 Amino 4 hydroxy 6 hydroxymethyl 7 8 dihydropteridine + ATP => 2 Amino 4 hydroxy 6 hydroxymethyl 7 8 dihydropteridine diphosphate + AMP + H+  (cytosol)
   Genes: GCOGNHGI_01473
   MetaNetX MNXR138523

6. Dihydropteroate synthase (FOLD3), EC 2.5.1.15
   2 Amino 4 hydroxy 6 hydroxymethyl 7 8 dihydropteridine diphosphate + 4-Aminobenzoate => Dihydropteroate + Diphosphate  (cytosol)
   MetaNetX MNXR143108

Genes: GCOGNHGI_01352, GCOGNHGI_01219, GCOGNHGI_01928, GCOGNHGI_01473, GCOGNHGI_00788